2-Acyl-sn-glycero-3-phosphoglycerol (N-C16:0) metabolism (SMP0677826)

Organism: Roseburia intestinalis L1-82
Category: Metabolite Pathway / Metabolic
Propagated by homology from SMP0653536

Description
The metabolism of 1-Acyl-sn-glycero-3-phosphoethanolamine compounds represents a tightly coordinated sequence of biosynthetic and degradative processes that connect lipid metabolism with central carbon pathways such as glycolysis. The pathway typically begins with the formation of glycerol 3-phosphate, generated through the NADPH-dependent reduction of dihydroxyacetone phosphate (DHAP) by glycerol-3-phosphate dehydrogenase, linking the lipid pathway to glycolytic intermediates. This glycerol 3-phosphate then serves as a foundational scaffold for phospholipid biosynthesis. In the first acylation step, glycerol-3-phosphate acyltransferase transfers an acyl group from a corresponding acyl-CoA (such as lauroyl-, myristoyl-, or palmitoyl-CoA) to the sn-1 position, producing a lysophosphatidic acid (LysoPA) species. A second acyl chain, typically unsaturated, is added at the sn-2 position by 1-acylglycerol-3-phosphate O-acyltransferase, forming a fully acylated phosphatidic acid (PA). This PA is then activated by CDP-diglyceride synthetase using cytidine triphosphate (CTP) to yield CDP-diacylglycerol (CDP-DG), a key intermediate in the biosynthesis of phospholipids. Through the action of phosphatidylserine synthase, L-serine is incorporated to form phosphatidylserine (PS), which is subsequently decarboxylated by phosphatidylserine decarboxylase to produce phosphatidylethanolamine (PE). This PE can then undergo N-acylation of its ethanolamine headgroup, catalyzed by phospholipase A1, which transfers an additional acyl group (often saturated) from an acyl-CoA to form 1-Acyl-sn-glycero-3-phosphoethanolamine (N-acyl-PE). At this point, the N-acyl-PE molecule may function as a membrane-associated signaling or structural lipid. However, it can also be routed back into central metabolism. Glycerophosphoryl diester phosphodiesterase hydrolyzes the compound to yield 1-acyl-sn-glycerol 3-phosphate, ethanolamine, and a proton. The liberated ethanolamine is further catabolized by ethanolamine ammonia-lyase, which converts it into acetaldehyde and ammonia. Acetaldehyde is then oxidized by acetaldehyde dehydrogenase in the presence of NAD⁺ and Coenzyme A to form acetyl-CoA, a core metabolic intermediate that feeds directly into the TCA cycle or glycolysis via the acetyl-CoA.